C4 photosynthetic carbon assimilation cycle, PEPCK type in Phocaeicola vulgatus ATCC 8482
Subsystem of Generated by homology with MetaCyc database (JunGeng/Microbiota-D3), a genome-scale metabolic model of Phocaeicola vulgatus ATCC 8482. It holds 4 reactions and 4 genes.

1. carbonic anhydrase;carbonate dehydratase;beta-carbonic anhydrase (RXN0-5224), EC 4.2.1.1
   hydrogencarbonate + H+ <=> CO2 + H2O  (system)
   Genes: BVU_RS01740 [WP_005842314.1]
   Evidence: PMID 2433278
   Rhea 10751

2. alanine aminotransferase;alanine:2-oxoglutarate aminotransferase;alanine transaminase;glutamatemdashpyruvate aminotransferase;L-alanine:2-oxoglutarate aminotransferase (ALANINE-AMINOTRANSFERASE-RXN), EC 2.6.1.2
   2-oxoglutarate + L-alanine <=> L-glutamate + pyruvate  (system)
   Genes: BVU_RS19385 [WP_005851630.1]
   Rhea 19456; KEGG R00258

3. phosphoenolpyruvate carboxykinase (ATP) (PEPCARBOXYKIN-RXN), EC 4.1.1.49
   ATP + oxaloacetate => ADP + CO2 + phosphoenolpyruvate  (system)
   Genes: pckA [WP_005844412.1]
   Rhea 18618; KEGG R00341

4. malate dehydrogenase (oxaloacetate-decarboxylating) (NADP+) (MALIC-NADP-RXN), EC 1.1.1.40
   (S)-malate + NADP+ => CO2 + NADPH + pyruvate  (system)
   Genes: BVU_RS01240 [WP_011964674.1]
   Rhea 18254; KEGG R00216

Genes: BVU_RS01740, BVU_RS19385, pckA, BVU_RS01240